Threonine and Lysine Metabolism in Saccharomyces cerevisiae S288C
Subsystem of iMM904_NADcorrected_1127_FTHFLm_Rintala_Aerobic (tlawrence3/Tasmanian-Devil), a genome-scale metabolic model of Saccharomyces cerevisiae S288C. It holds 14 reactions and 11 genes.

reaction | equation | compartment | EC | gene rule | PMID
2 aminoadipate transaminase | 2_Oxoadipate + L_Glutamate <=> L 2 Aminoadipate + 2_Oxoglutarate | cytoplasm | 2.6.1.39 | - | -
L aminoadipate semialdehyde dehydrogenase NADPH | L 2 Aminoadipate + ATP + H + Nicotinamide adenine dinucleotide phosphate reduced => L 2 Aminoadipate 6 semialdehyde + AMP + NADP+ + Diphosphate | cytoplasm | 1.2.1.95, 1.2.1. | LYS2 and LYS5 | -
saccharopine dehydrogenase NADP L glutamate forming | L 2 Aminoadipate 6 semialdehyde + L_Glutamate + H + Nicotinamide adenine dinucleotide phosphate reduced <=> H2O + NADP+ + L_Saccharopine | cytoplasm | 1.5.1.10, 1.5.1.9 | LYS9 | -
saccharopine dehydrogenase NAD L lysine forming | H2O + NAD+ + L_Saccharopine <=> 2_Oxoglutarate + H + L_Lysine + Nicotinamide adenine dinucleotide reduced | cytoplasm | 1.5.1.7 | LYS1 | -
L aminoadipate semialdehyde dehydrogenase NADH | L 2 Aminoadipate + ATP + H + Nicotinamide adenine dinucleotide reduced => L 2 Aminoadipate 6 semialdehyde + AMP + NAD+ + Diphosphate | cytoplasm | 1.2.1.31 | LYS2 and LYS5 | -
2 methylcitrate dehydratase mitochondrial | 2 Hydroxybutane 1 2 4 tricarboxylate <=> But 1 ene 1 2 4 tricarboxylate + H2O | mitochondrion | - | - | -
homoacontinate hydratase mitochondrial | But 1 ene 1 2 4 tricarboxylate + H2O <=> Homoisocitrate | mitochondrion | 4.2.1.114, 4.2.1.36 | LYS4 | -
homoisocitrate dehydrogenase | Homoisocitrate + NAD+ <=> H + Nicotinamide adenine dinucleotide reduced + Oxaloglutarate | mitochondrion | 1.1.1.155, 1.1.1.286, 1.1.1.87 | LYS12 | -
non enzymatic reaction | H + Oxaloglutarate <=> 2_Oxoadipate + CO2 | mitochondrion | 1.1.1.286, 1.1.1.87 | - | -
L threonine deaminase mitochondrial | L_Threonine => 2_Oxobutanoate + Ammonium | mitochondrion | 4.3.1.19 | ILV1 | -
2 Oxobutanoate dehydrogenase | 2_Oxobutanoate + Coenzyme_A + NAD+ => CO2 + Nicotinamide adenine dinucleotide reduced + Propanoyl_CoA | mitochondrion | - | - | -
threonine synthase | H2O + O Phospho L homoserine => Phosphate + L_Threonine | cytoplasm | 4.2.3.1 | THR4 | -
Threonine aldolase | L_Threonine => Acetaldehyde + Glycine | cytoplasm | - | GLY1 | -
L threonine deaminase | L_Threonine => 2_Oxobutanoate + Ammonium | cytoplasm | 4.3.1.19 | CHA1 or SRY1 | -

Genes: LYS2, LYS5, LYS4, LYS12, LYS9, LYS1, GLY1, CHA1, SRY1, ILV1, THR4